Cardiolipin Biosynthesis CL(i-12:0/i-15:0/a-25:0/i-14:0) (SMP0052130, PW053038)

Organism: Homo sapiens
Category: Disease

Reactions:
1. NADH + Dihydroxyacetone phosphate + Hydrogen Ion => NAD + Glycerol 3-phosphate; catalysed by Glycerol-3-phosphate dehydrogenase [NAD(+)], cytoplasmic (GPD1)
2. Isododecanoyl-CoA + Glycerol 3-phosphate => Coenzyme A + LPA(i-12:0/0:0); catalysed by Glycerol-3-phosphate acyltransferase 1, mitochondrial (GPAM)
3. LPA(i-12:0/0:0) + Isopentadecanoyl-CoA => Coenzyme A + PA(i-12:0/i-15:0); catalysed by 1-acyl-sn-glycerol-3-phosphate acyltransferase epsilon (AGPAT5)
4. Cytidine triphosphate + PA(i-12:0/i-15:0) => Pyrophosphate + CDP-DG(i-12:0/i-15:0); catalysed by Phosphatidate cytidylyltransferase 2 (CDS2); EC 2.7.7.41
5. Glycerol 3-phosphate + CDP-DG(i-12:0/i-15:0) => PGP(i-12:0/i-15:0) + Cytidine monophosphate; catalysed by CDP-diacylglycerol--glycerol-3-phosphate 3-phosphatidyltransferase, mitochondrial (PGS1); EC 2.7.8.5
6. PGP(i-12:0/i-15:0) + Water => PG(i-12:0/i-15:0) + Phosphate; catalysed by Phosphatidylglycerophosphatase and protein-tyrosine phosphatase 1 (PTPMT1)
7. CDP-DG(a-25:0/i-14:0) + PG(i-12:0/i-15:0) => Cytidine monophosphate + CL(i-12:0/i-15:0/a-25:0/i-14:0); catalysed by Cardiolipin synthase (CRLS1)

Linked pathways:
Glycolysis via Dihydroxyacetone phosphate

Proteins:
Phosphatidate cytidylyltransferase 2 (CDS2, O95674); Cardiolipin synthase (CRLS1, Q9UJA2); CDP-diacylglycerol--glycerol-3-phosphate 3-phosphatidyltransferase, mitochondrial (PGS1, Q32NB8); Glycerol-3-phosphate acyltransferase 1, mitochondrial (GPAM, Q9HCL2); Glycerol-3-phosphate dehydrogenase [NAD(+)], cytoplasmic (GPD1, P21695); Phosphatidylglycerophosphatase and protein-tyrosine phosphatase 1 (PTPMT1, Q8WUK0); 1-acyl-sn-glycerol-3-phosphate acyltransferase epsilon (AGPAT5, Q9NUQ2)

Metabolites:
CDP-DG(a-25:0/i-14:0); CDP-DG(i-12:0/i-15:0); CL(i-12:0/i-15:0/a-25:0/i-14:0); Coenzyme A; Cytidine monophosphate; Cytidine triphosphate; Dihydroxyacetone phosphate; Glycerol 3-phosphate; Hydrogen Ion; Isododecanoyl-CoA; Isopentadecanoyl-CoA; LPA(i-12:0/0:0); NAD; NADH; PA(i-12:0/i-15:0); PG(i-12:0/i-15:0); PGP(i-12:0/i-15:0); Phosphate; Pyrophosphate; Water

Description:
Cardiolipin (CL) is an important component of the inner mitochondrial membrane where it constitutes about 20% of the total lipid composition. It is essential for the optimal function of numerous enzymes that are involved in mitochondrial energy metabolism. (Wikipedia) Cardiolipin biosynthesis occurs mainly in the mitochondria, but there also exists an alternative synthesis route for CDP-diacylglycerol that takes place in the endoplasmic reticulum. This second route may supplement this pathway. All membrane-localized enzymes are coloured dark green in the image. First, dihydroxyacetone phosphate (or glycerone phosphate) from glycolysis is used by the cytosolic enzyme glycerol-3-phosphate dehydrogenase [NAD(+)] to synthesize sn-glycerol 3-phosphate. Second, the mitochondrial outer membrane enzyme glycerol-3-phosphate acyltransferase esterifies an acyl-group to the sn-1 position of sn-glycerol 3-phosphate to form 1-acyl-sn-glycerol 3-phosphate (lysophosphatidic acid or LPA). Third, the enzyme 1-acyl-sn-glycerol-3-phosphate acyltransferase converts LPA into phosphatidic acid (PA or 1,2-diacyl-sn-glycerol 3-phosphate) by esterifying an acyl-group to the sn-2 position of the glycerol backbone. PA is then transferred to the inner mitochondrial membrane to continue cardiolipin synthesis. Fourth, magnesium-dependent phosphatidate cytidylyltransferase catalyzes the conversion of PA into CDP-diacylglycerol. Fifth, CDP-diacylglycerol--glycerol-3-phosphate 3-phosphatidyltransferase synthesizes phosphatidylglycerophosphate (PGP). Sixth, phosphatidylglycerophosphatase and protein-tyrosine phosphatase dephosphorylates PGP to form phosphatidylglycerol (PG). Last, cardiolipin synthase catalyzes the synthesis of cardiolipin by transferring a phosphatidyl group from a second CDP-diacylglycerol to PG. It requires a divalent metal cation cofactor. Newly synthesized cardiolipins undergo remodeling, a process carried out by the enzyme tafazzin. A mutated tafazzin gene disrupts this post-synthetic remodeling and causes Barth syndrome (BTHS), an X-linked human disease (PMID: 16973164). BTHS patients seem to lack acyl specificity and consequently, many potential cardiolipin species can exist (PMID: 16226238).

References:
PMID 16678169, PMID 21173190, PMID 22409430, PMID 18238778, PMID 16460752, PMID 24549054, PMID 7772607, PMID 14702039, PMID 17974005